# Degradation of aromatic compounds - Kribbella soli
KEGG pathway ksl01220
Organism: Kribbella soli (Prokaryotes > Bacteria > Actinomycetota > Kribbella)
Genes are placed on KEGG's reference pathway by orthology. The organism may not use every step.
Class: Pathway map

[Catechol ortho-cleavage, catechol => 3-oxoadipate (module M00568, complete in this genome)]
1. Catechol => cis,cis-Muconate. Catechol + Oxygen <=> cis,cis-Muconate (R00817, EC 1.13.11.1). Catalysed by catechol 1,2-dioxygenase: catA (OG809_19780).
2. cis,cis-Muconate <=> (S)-5-Oxo-2,5-dihydrofuran-2-acetate (R06989, EC 5.5.1.1). Catalysed by muconate cycloisomerase: OG809_32440.
3. (S)-5-Oxo-2,5-dihydrofuran-2-acetate => 2-Oxo-2,3-dihydrofuran-5-acetate. Reaction R06990. No gene is listed for this step.
4. 2-Oxo-2,3-dihydrofuran-5-acetate => 3-Oxoadipate. Reaction R02991. No gene is listed for this step.

[Further reactions]
  2-Hydroxymuconate semialdehyde => 2-Hydroxymuconate. 2-Hydroxymuconate semialdehyde + NAD+ + H2O <=> 2-Hydroxymuconate + NADH + H+ (R02762, EC 1.2.1.85). Catalysed by aminomuconate-semialdehyde/2-hydroxymuconate-6-semialdehyde dehydrogenase: OG809_02130.
  2-Hydroxy-5-methyl-cis,cis-muconic semialdehyde => 2-Hydroxy-5-methyl-cis,cis-muconate. 2-Hydroxy-5-methyl-cis,cis-muconic semialdehyde + NAD+ + H2O <=> 2-Hydroxy-5-methyl-cis,cis-muconate + NADH + H+ (R05353, EC 1.2.1.85). Catalysed by aminomuconate-semialdehyde/2-hydroxymuconate-6-semialdehyde dehydrogenase: OG809_02130.
  trans-Cinnamate => cis-3-(3-Carboxyethenyl)-3,5-cyclohexadiene-1,2-diol. trans-Cinnamate + Oxygen + NADH + H+ <=> cis-3-(3-Carboxyethenyl)-3,5-cyclohexadiene-1,2-diol + NAD+ (R06783, EC 1.14.12.19). Catalysed by 3-phenylpropionate/trans-cinnamate dioxygenase ferredoxin reductase component: OG809_25195.
  p-Tolualdehyde => Toluate. p-Tolualdehyde + NADP+ + H2O <=> Toluate + NADPH + H+ (R05289, EC 1.2.1.28). Catalysed by benzaldehyde dehydrogenase (NAD): OG809_36400.
  2-Methylbenzaldehyde => o-Toluate. 2-Methylbenzaldehyde + NADP+ + H2O <=> o-Toluate + NADPH + H+ (R05663, EC 1.2.1.28). Catalysed by benzaldehyde dehydrogenase (NAD): OG809_36400.
  3-Methylbenzaldehyde => m-Methylbenzoate. 3-Methylbenzaldehyde + NADP+ + H2O <=> m-Methylbenzoate + NADPH + H+ (R05664, EC 1.2.1.28). Catalysed by benzaldehyde dehydrogenase (NAD): OG809_36400.
  Benzaldehyde => Benzoate. Benzaldehyde + NAD+ + H2O <=> Benzoate + NADH + H+ (R01419, EC 1.2.1.28). Catalysed by benzaldehyde dehydrogenase (NAD): OG809_36400.
  4-Methylcatechol => 3-Methyl-cis,cis-hexadienedioate. 4-Methylcatechol + Oxygen <=> 3-Methyl-cis,cis-hexadienedioate (R05299, EC 1.13.11.1). Catalysed by catechol 1,2-dioxygenase: catA.
  3-Methyl-cis,cis-hexadienedioate <=> 3-Methylmuconolactone (R09229, EC 5.5.1.1). Catalysed by muconate cycloisomerase: OG809_32440.
  3-Carboxy-cis,cis-muconate => 2-Carboxy-2,5-dihydro-5-oxofuran-2-acetate. 2-Carboxy-2,5-dihydro-5-oxofuran-2-acetate <=> 3-Carboxy-cis,cis-muconate (R03307, EC 5.5.1.2). Catalysed by 3-carboxy-cis,cis-muconate cycloisomerase: OG809_35010.
  2-Carboxy-2,5-dihydro-5-oxofuran-2-acetate => 2-Oxo-2,3-dihydrofuran-5-acetate. 2-Carboxy-2,5-dihydro-5-oxofuran-2-acetate <=> 2-Oxo-2,3-dihydrofuran-5-acetate + CO2 (R03470, EC 4.1.1.44). Catalysed by 4-carboxymuconolactone decarboxylase: OG809_15990, OG809_24350.
  3-Hydroxybenzaldehyde => 3-Hydroxybenzoate. 3-Hydroxybenzaldehyde + NAD+ + H2O <=> 3-Hydroxybenzoate + NADH + H+ (R07667, EC 1.2.1.28). Catalysed by benzaldehyde dehydrogenase (NAD): OG809_36400.
  6-Hydroxyhexanoic acid => Adipate semialdehyde. 6-Hydroxyhexanoic acid + NADP+ <=> Adipate semialdehyde + NADPH + H+ (R05231, EC 1.1.1.2). Catalysed by alcohol dehydrogenase (NADP+): OG809_22330.
  2-Hydroxy-6-oxo-octa-2,4-dienoate => Propanoate + 2-Hydroxy-2,4-pentadienoate. 2-Hydroxy-6-oxo-octa-2,4-dienoate + H2O <=> 2-Hydroxy-2,4-pentadienoate + Propanoate (R05366, EC 3.7.1.-). Catalysed by 2-hydroxy-6-oxo-octa-2,4-dienoate hydrolase: OG809_06810.
  Phenylpropanoate => cis-3-(Carboxy-ethyl)-3,5-cyclo-hexadiene-1,2-diol. Phenylpropanoate + Oxygen + NADH + H+ <=> cis-3-(Carboxy-ethyl)-3,5-cyclo-hexadiene-1,2-diol + NAD+ (R06782, EC 1.14.12.19). Catalysed by 3-phenylpropionate/trans-cinnamate dioxygenase ferredoxin reductase component: OG809_25195.
  1-Hydroxymethylnaphthalene => 1-Naphthaldehyde. 1-Hydroxymethylnaphthalene + NAD+ <=> 1-Naphthaldehyde + NADH + H+ (R06917, EC 1.1.1.1). Catalysed by alcohol dehydrogenase, propanol-preferring: OG809_21460.
  (2-Naphthyl)methanol => 2-Naphthaldehyde. (2-Naphthyl)methanol + NAD+ <=> 2-Naphthaldehyde + NADH + H+ (R06927, EC 1.1.1.1). Catalysed by alcohol dehydrogenase, propanol-preferring: OG809_21460.

[Modules complete in this genome]
  Catechol ortho-cleavage, catechol => 3-oxoadipate (M00568)
